Threonine and Lysine Metabolism in an organism or community that the file does not name
Subsystem of SRR9205939.asm1 (Gibbons-Lab/2021_microbiome_course_data), a genome-scale metabolic model of an organism or community that the file does not name. It holds 16 reactions and 21 genes.
The model file names no subsystems; reactions are grouped by the subsystem or pathway that their identifiers have in BiGG, VMH, KEGG or MetaCyc, so a group may be only a fragment of its pathway.

1. Aspartate kinase, EC 2.7.2.4
   L-Aspartate + ATP <-> 4-Phospho-L-aspartate + ADP  (cytosol)
   Genes: k141_28_10 or k141_28_39 or k141_68_89

2. Aspartate-semialdehyde dehydrogenase, EC 1.2.1.11
   L-Aspartate 4-semialdehyde + NADP+ + Phosphate <-> 4-Phospho-L-aspartate + H+ + NADPH  (cytosol)
   Genes: k141_56_34

3. L-allo-threonine dehydrogenase, EC 1.1.1.381
   L-Allo-threonine + NADP+ <-> L-2-Amino-3-oxobutanoate + H+ + NADPH  (cytosol)
   Genes: k141_6_95

4. Homoserine dehydrogenase (NADPH), EC 1.1.1.3
   L-Homoserine + NADP+ <-> L-Aspartate 4-semialdehyde + H+ + NADPH  (cytosol)
   Genes: k141_28_39

5. Dihydrodipicolinate synthase
   L-Aspartate 4-semialdehyde + Pyruvate -> 2,3-Dihydrodipicolinate + 2 H2O + H+  (cytosol)
   Genes: k141_41_3

6. Dihydrodipicolinate reductase (NADPH), EC 1.3.1.26
   2,3-Dihydrodipicolinate + H+ + NADPH -> NADP+ + 2,3,4,5-Tetrahydrodipicolinate  (cytosol)
   Genes: k141_96_193

7. Tetrahydrodipicolinate succinylase, EC 2.3.1.117
   H2O + Succinyl-CoA + 2,3,4,5-Tetrahydrodipicolinate -> CoA + N-Succinyl-2-L-amino-6-oxoheptanedioate  (cytosol)
   Genes: k141_6_29

8. Succinyldiaminopimelate transaminase, EC 2.6.1.17
   2-Oxoglutarate + N-Succinyl-LL-2,6-diaminoheptanedioate <-> L-Glutamate + N-Succinyl-2-L-amino-6-oxoheptanedioate  (cytosol)
   Genes: k141_0_6 or k141_12_51 or k141_28_26 or k141_99_20

9. Phospho-L-threonine phosphatase (periplasmic), EC 3.1.3
   H2O + L-Threonine O-3-phosphate -> Phosphate + L-Threonine  (periplasm)
   Genes: k141_56_73

10. Succinyl-diaminopimelate desuccinylase, EC 3.5.1.18
   H2O + N-Succinyl-LL-2,6-diaminoheptanedioate -> LL-2,6-Diaminoheptanedioate + Succinate  (cytosol)
   Genes: k141_89_47

11. Diaminopimelate epimerase, EC 5.1.1.7
   LL-2,6-Diaminoheptanedioate <-> Meso-2,6-Diaminoheptanedioate  (cytosol)
   Genes: k141_6_2

12. Diaminopimelate decarboxylase, EC 4.1.1.20
   Meso-2,6-Diaminoheptanedioate + H+ -> CO2 + L-Lysine  (cytosol)
   Genes: k141_68_88

13. Lysine decarboxylase, EC 4.1.1.18
   H+ + L-Lysine -> 1,5-Diaminopentane + CO2  (cytosol)
   Genes: k141_3_86

14. L-allo-Threonine Aldolase
   L-Allo-threonine -> Acetaldehyde + Glycine  (cytosol)
   Genes: k141_12_7 or k141_98_45

15. Threonine synthase, EC 4.2.3.1
   H2O + O-Phospho-L-homoserine -> Phosphate + L-Threonine  (cytosol)
   Genes: k141_28_41

16. Threonine aldolase, EC 4.1.2.48, 4.1.2.5
   L-Threonine -> Acetaldehyde + Glycine  (cytosol)
   Genes: k141_12_7 or k141_34_19 or k141_98_45

Genes: k141_56_34, k141_28_10, k141_28_39, k141_68_89, k141_6_95, k141_68_88, k141_6_2, k141_96_193, k141_41_3, k141_3_86, k141_56_73, k141_89_47, k141_0_6, k141_12_51, k141_28_26, k141_99_20, k141_6_29, k141_12_7, k141_34_19, k141_98_45, k141_28_41